blankName (saracardoso/Metabolic_Models): Tricarboxylic acid cycle and glyoxylate/dicarboxylate metabolism
Organism: Homo sapiens
47 reactions and 53 genes.

1. MAR04111, EC 1.1.1.42
   H+ + oxalosuccinate -> AKG + CO2  (cytosol)
   Genes: IDH1 or IDH2
   Evidence: PMID 16489927, 9866202

2. MAR04112, EC 1.1.1.42
   H+ + oxalosuccinate -> AKG + CO2  (mitochondria)
   Genes: IDH1 or IDH2
   Evidence: PMID 16489927, 9866202

3. MAR04209, EC 1.2.4.2
   AKG + H+ + thiamin-PP -> 3-carboxy-1-hydroxypropyl-ThPP + CO2  (mitochondria)
   Genes: OGDH or DHTKD1 or OGDHL
   Evidence: PMID 10676873, 3207422

4. MAR06413, EC 1.2.4.2
   3-carboxy-1-hydroxypropyl-ThPP + lipoamide -> S-succinyldihydrolipoamide + thiamin-PP  (mitochondria)
   Genes: OGDH or DHTKD1 or OGDHL
   Evidence: PMID 10676873

5. MAR06414, EC 2.3.1.61
   CoA + S-succinyldihydrolipoamide <-> dihydrolipoamide + succinyl-CoA  (mitochondria)
   Genes: DLST
   Evidence: PMID 8076640, 9620315

6. MAR03787, EC 2.8.3.5
   acetoacetate + succinyl-CoA -> acetoacetyl-CoA + succinate  (mitochondria)
   Genes: OXCT1 or OXCT2
   Evidence: PMID 8751852

7. MAR04147, EC 6.2.1.4
   CoA + GTP + succinate <-> GDP + Pi + succinyl-CoA  (mitochondria)
   Genes: (SUCLG1 and SUCLG2) or (SUCLA2 and SUCLG1)
   Evidence: PMID 2943604, 3422742, 3956747, 9765291

8. MAR04152, EC 6.2.1.5
   ADP + Pi + succinyl-CoA <-> ATP + CoA + succinate  (mitochondria)
   Genes: (SUCLG1 and SUCLG2) or (SUCLA2 and SUCLG1)
   Evidence: PMID 2943604, 3956747, 9765291

9. MAR04652, EC 1.3.5.1
   fumarate + ubiquinol <-> succinate + ubiquinone  (mitochondria)
   Genes: SDHA and SDHB and SDHC and SDHD
   Evidence: PMID 2843227

10. MAR08743, EC 1.3.5.1
   FADH2 + fumarate <-> FAD + succinate  (mitochondria)
   Genes: SDHA and SDHB and SDHC and SDHD

11. MAR05297, EC 1.2.4.2
   AKG + CoA + NAD+ -> CO2 + NADH + succinyl-CoA  (mitochondria)
   Genes: DLD and OGDH and DLST
   Evidence: PMID 18004749, 18206986, 3207422 Closed in the default model.

12. MAR06411, EC 1.2.4.2
   AKG + H+ + lipoamide -> CO2 + S-succinyldihydrolipoamide  (mitochondria)
   Genes: OGDH or DHTKD1 or OGDHL
   Evidence: PMID 10676873

13. MAR04113, EC 1.1.1.42
   H+ + oxalosuccinate -> AKG + CO2  (peroxisome)
   Genes: IDH1 or IDH2
   Evidence: PMID 16489927, 9866202

14. MAR04149, EC 2.3.3.8
   ATP + citrate + CoA -> acetyl-CoA + ADP + OAA + Pi  (cytosol)
   Genes: ACLY
   Evidence: PMID 1371749, 7417478 Closed in the default model.

15. MAR04139, EC 1.1.1.37
   H+ + NADH + OAA -> malate + NAD+  (cytosol)
   Genes: MDH1 or MDH1B
   Evidence: PMID 6625603, 7305925 Closed in the default model.

16. MAR04408, EC 4.2.1.2
   fumarate + H2O <-> malate  (cytosol)
   Genes: FH
   Evidence: PMID 7287666

17. MAR04410, EC 4.2.1.2
   fumarate + H2O <-> malate  (mitochondria)
   Genes: FH
   Evidence: PMID 7287666

18. MAR04141, EC 1.1.1.37
   H+ + NADH + OAA <-> malate + NAD+  (mitochondria)
   Genes: MDH2
   Evidence: PMID 6625603, 7305925

19. MAR04454, EC 4.2.1.3
   citrate <-> isocitrate  (cytosol)
   Genes: ACO1 or IREB2
   Evidence: PMID 15263083, 16511074

20. MAR00710, EC 1.1.1.42
   isocitrate + NADP+ -> AKG + CO2 + NADPH  (cytosol)
   Genes: IDH1 or IDH2
   Evidence: PMID 10521434, 15173171

21. MAR04585, EC 1.1.1.42
   H+ + NADPH + oxalosuccinate <-> isocitrate + NADP+  (cytosol)
   Genes: IDH1 or IDH2
   Evidence: PMID 10521434, 16489927, 9866202

22. MAR04458, EC 4.2.1.3
   cis-aconitate + H2O <-> citrate  (mitochondria)
   Genes: ACO2 or ACO1
   Evidence: PMID 15263083, 16511074

23. MAR04145, EC 2.3.3.1, 2.3.3.3
   citrate + CoA + H+ <-> acetyl-CoA + H2O + OAA  (mitochondria)
   Genes: CS
   Evidence: PMID 12549038

24. MAR04456, EC 4.2.1.3
   citrate <-> isocitrate  (mitochondria)
   Genes: ACO2 or ACO1
   Evidence: PMID 15263083, 16511074

25. MAR03957, EC 1.1.1.41
   isocitrate + NAD+ -> AKG + CO2 + NADH  (mitochondria)
   Genes: IDH3G or IDH3B or IDH3A

26. MAR03958, EC 1.1.1.42
   isocitrate + NADP+ -> AKG + CO2 + NADPH  (mitochondria)
   Genes: IDH1 or IDH2

27. MAR04586, EC 1.1.1.42
   H+ + NADPH + oxalosuccinate <-> isocitrate + NADP+  (mitochondria)
   Genes: IDH1 or IDH2
   Evidence: PMID 10521434, 16489927, 9866202

28. MAR04588, EC 1.1.1.42
   H+ + NADH + oxalosuccinate <-> isocitrate + NAD+  (mitochondria)
   Genes: IDH1 or IDH2
   Evidence: PMID 10521434, 16489927, 18484410, 9866202

29. MAR04589, EC 4.2.1.3
   cis-aconitate + H2O <-> isocitrate  (mitochondria)
   Genes: ACO2 or ACO1
   Evidence: PMID 15263083, 16511074

30. MAR05294, EC 4.1.-.-
   citrate -> acetate + OAA  (mitochondria)
   Genes: CLYBL
   Evidence: PMID 11741334

31. MAR04465, EC 1.1.1.79, 1.1.1.81
   H+ + hydroxypyruvate + NADPH -> glycerate + NADP+  (cytosol)
   Genes: GRHPR
   Evidence: PMID 2689175, 4835376, 8120891, 9463747

32. MAR08781
   ATP + glycerate -> 2-phospho-D-glycerate + ADP + H+  (cytosol) Closed in the default model.

33. MAR04587, EC 1.1.1.42
   H+ + NADPH + oxalosuccinate <-> isocitrate + NADP+  (peroxisome)
   Genes: IDH1 or IDH2
   Evidence: PMID 10521434, 16489927, 9866202

34. MAR07706, EC 1.1.3.15
   glycolate + O2 -> glyoxalate + H2O2  (peroxisome)
   Genes: HAO1 or HAO2 Closed in the default model.

35. MAR07704, EC 1.1.3.15
   glyoxalate + H2O + O2 -> H+ + H2O2 + oxalate  (peroxisome)
   Genes: HAO1 or HAO2 Closed in the default model.

36. MAR08772, EC 2.7.1.3
   ATP + D-xylulose -> ADP + D-xylulose-1-phosphate + H+  (cytosol)
   Genes: KHK

37. MAR08773, EC 4.1.2.13
   D-xylulose-1-phosphate <-> DHAP + glycolaldehyde  (cytosol)
   Genes: ALDOC or ALDOB or ALDOA or LOC112694756

38. MAR08775, EC 1.2.1.4, 1.2.1.5
   glycolaldehyde + H2O + NAD+ -> glycolate + 2 H+ + NADH  (cytosol)
   Genes: ALDH3B1 or ALDH3A2 or ALDH3A1 or ALDH3B2 or ALDH9A1 or ALDH7A1 or ALDH1A3

39. MAR08774
   H+ + hydroxypyruvate -> CO2 + glycolaldehyde  (cytosol) Closed in the default model.

40. MAR08777
   H+ + hydroxypyruvate -> CO2 + glycolaldehyde  (mitochondria)

41. MAR08778, EC 1.2.1.3
   glycolaldehyde + H2O + NAD+ -> glycolate + 2 H+ + NADH  (mitochondria)
   Genes: ALDH3A2 or ALDH2 or ALDH1B1 or ALDH9A1 or ALDH7A1

42. MAR08779
   glyoxalate + H+ + NADPH -> glycolate + NADP+  (mitochondria)
   Genes: GRHPR

43. MAR08780, EC 1.1.1.27
   glyoxalate + H2O + NAD+ -> 2 H+ + NADH + oxalate  (cytosol)
   Genes: LDHB or UEVLD or LDHC or LDHAL6A or LDHD or LDHAL6B

44. MAR08782, EC 1.1.1.79, 1.1.1.81
   H+ + hydroxypyruvate + NADH -> glycerate + NAD+  (cytosol)
   Genes: GRHPR

45. Hydroxypyruvate Reductase (NADH), EC 1.1.1.27
   3 H+ + 2 hydroxypyruvate + NADH -> NAD+ + 2 (S)-Glycerate  (cytosol)
   Genes: (LDHB and LDHA) or LDHB or LDHA or LDHC or LDHAL6A or LDHD or LDHAL6B
   Evidence: PMID 14635115, 5635456

46. Malate Dehydrogenase, Peroxisomal
   NAD+ + malate -> H+ + NADH + OAA  (peroxisome)
   Evidence: PMID 17173541 Closed in the default model.

47. Citrate Lyase, EC 4.1.3.6
   citrate -> acetate + OAA  (cytosol)
   Genes: CLYBL
   Evidence: PMID 11741334